Burkholderia.gladioli_4_model (LanCong07/maize): Membrane Lipid Metabolism
Organism: Burkholderia gladioli
14 reactions and 2 genes.
The model file names no subsystems; reactions are grouped by the subsystem or pathway that their identifiers have in BiGG, VMH, KEGG or MetaCyc, so a group may be only a fragment of its pathway.

- FAD + Hexanoyl-CoA (n-C6:0CoA) <=> FADH2 + Trans-Hex-2-enoyl-CoA in the cytosol. Acyl-CoA dehydrogenase (hexanoyl-CoA) (EC 1.3.99.3), encoded by bin2_fa_15.
- FAD + Octanoyl-CoA (n-C8:0CoA) <=> FADH2 + Trans-Oct-2-enoyl-CoA in the cytosol. Acyl-CoA dehydrogenase (octanoyl-CoA) (EC 1.3.3.6, 1.3.8.7, 1.3.8.8, 1.3.99.-, 1.3.99.3), encoded by bin2_fa_15.
- Decanoyl-CoA (n-C10:0CoA) + FAD <=> Trans-Dec-2-enoyl-CoA + FADH2 in the cytosol. Acyl-CoA dehydrogenase (decanoyl-CoA) (EC 1.3.99.3), encoded by bin2_fa_15.
- Dodecanoyl-CoA (n-C12:0CoA) + FAD <=> Trans-Dodec-2-enoyl-CoA + FADH2 in the cytosol. Acyl-CoA dehydrogenase (dodecanoyl-CoA) (EC 1.3.3.6, 1.3.8.7, 1.3.8.8, 1.3.99.-, 1.3.99.3), encoded by bin2_fa_15.
- FAD + Tetradecanoyl-CoA (n-C14:0CoA) <=> FADH2 + Trans-Tetradec-2-enoyl-CoA in the cytosol. Acyl-CoA dehydrogenase (tetradecanoyl-CoA) (EC 1.3.3.6, 1.3.8.7, 1.3.8.8, 1.3.8.9, 1.3.99.-, 1.3.99.3), encoded by bin2_fa_15.
- Tetradecenoyl-CoA (n-C14:1CoA) <=> Trans-Tetradec-2-enoyl-CoA in the cytosol. 3-cis-2-trans-enoyl-CoA isomerase (EC 5.3.3.8), no gene assigned.
- FAD + Palmitoyl-CoA (n-C16:0CoA) <=> FADH2 + Trans-Hexadec-2-enoyl-CoA in the cytosol. Acyl-CoA dehydrogenase (hexadecanoyl-CoA) (EC 1.3.3.6, 1.3.8.7, 1.3.8.8, 1.3.8.9, 1.3.99.-, 1.3.99.3), encoded by bin2_fa_15 or bin2_fa_50.
- FAD + Stearoyl-CoA (n-C18:0CoA) <=> FADH2 + Trans-Octadec-2-enoyl-CoA in the cytosol. Acyl-CoA dehydrogenase (octadecanoyl-CoA), encoded by bin2_fa_15 or bin2_fa_50.
- Octadecenoyl-CoA (n-C18:1CoA) <=> Trans-Octadec-2-enoyl-CoA in the cytosol. 3-cis-2-trans-enoyl-CoA isomerase (EC 5.3.3.8), no gene assigned.
- Acetoacetyl-CoA + CoA => 2 Acetyl-CoA in the cytosol. 3-ketoacyl-CoA thiolase (EC 2.3.1.9), no gene assigned.
- Acetyl-CoA + Decanoyl-CoA (n-C10:0CoA) <=> 3-Oxododecanoyl-CoA + CoA in the cytosol. Acetyl-CoA C-acyltransferase (decanoyl-CoA) (r) (EC 2.3.1.9), no gene assigned.
- Acetyl-CoA + Oxalate <=> Acetate + Oxalyl-CoA in the cytosol. Acetyl-CoA:oxalate CoA-transferase, encoded by bin2_fa_15.
- Butanoyl-CoA + FAD => Crotonoyl-CoA + FADH2 in the cytosol. Acyl-CoA dehydrogenase (butanoyl-CoA) (EC 1.3.3.6, 1.3.8.1, 1.3.8.7, 1.3.99.-, 1.3.99.3), encoded by bin2_fa_15.
- Crotonoyl-CoA + FADH2 => Butanoyl-CoA + FAD in the cytosol. Acyl-CoA dehydrogenase (butanoyl-CoA), encoded by bin2_fa_15.